One subsystem of Generated by homology with MetaCyc database (JunGeng/Microbiota-D3), a genome-scale metabolic model of Streptococcus sp. M143: 3 reactions and 2 genes.

1. deoxyinosine phosphorylase, EC 2.4.2.1
   2'-deoxyinosine + phosphate ⇌ 2-deoxy-alpha-D-ribose 1-phosphate + hypoxanthine  (system)
   Genes: WP_000576456.1 or WP_025168396.1
   Rhea 27753; KEGG R02748

2. deoxyguanosine phosphorylase, EC 2.4.2.1
   2'-deoxyguanosine + phosphate ⇌ 2-deoxy-alpha-D-ribose 1-phosphate + guanine  (system)
   Genes: WP_000576456.1 or WP_025168396.1
   Rhea 27741; KEGG R01969

3. deoxyadenosine phosphorylase, EC 2.4.2.1
   2'-deoxyadenosine + phosphate ⇌ adenine + 2-deoxy-alpha-D-ribose 1-phosphate  (system)
   Genes: WP_025168396.1
   Rhea 27745; KEGG R02557

Subsystem: purine deoxyribonucleosides degradation I